One subsystem of agita_genomic (mishakula-group/Dechloromonas_agitata_GSM), a genome-scale metabolic model of an organism or community that the file does not name: 29 reactions and 2 genes.

- NADP-c0 + Ethanol-c0 -> H+-c0 + NADPH-c0 + Acetaldehyde-c0 in the cytosol. Ethanol:NADP+ oxidoreductase (EC 1.1.1.2), encoded by NZ_KI912532_1_2258826_2259962. KEGG R00746; MetaNetX MNXR95726. Closed in the default model.
- NADP-c0 + Glycerol-c0 <-> H+-c0 + NADPH-c0 + D-Glyceraldehyde-c0 in the cytosol. Glycerol:NADP+ oxidoreductase (EC 1.1.1.2), encoded by NZ_KI912532_1_2258826_2259962. KEGG R01041; MetaNetX MNXR95711.
- NADP-c0 + Xylitol-c0 <-> H+-c0 + NADPH-c0 + Xylose-c0 in the cytosol. xylitol:NADP+ oxidoreductase (EC 1.1.1.21, 1.1.1.139), encoded by NZ_KI912532_1_2258826_2259962. KEGG R01431; MetaNetX MNXR105261.
- NAD-c0 + L-Lyxitol-c0 <-> H+-c0 + NADH-c0 + L-Arabinose in the cytosol. L-Arabitol:NAD+ 1-oxidoreductase (EC 1.1.1.21, 1.1.1.139), encoded by NZ_KI912532_1_2258826_2259962. KEGG R01758; MetaNetX MNXR107157.
- NADP-c0 + L-Lyxitol-c0 <-> H+-c0 + NADPH-c0 + L-Arabinose in the cytosol. L-Arabitol:NADP+ 1-oxidoreductase (EC 1.1.1.21, 1.1.1.139), encoded by NZ_KI912532_1_2258826_2259962. KEGG R01759; MetaNetX MNXR107158.
- NADP-c0 + Sorbitol-c0 <-> H+-c0 + D-Glucose-c0 + NADPH-c0 in the cytosol. D-Glucitol:NADP+ 1-oxidoreductase (EC 1.1.1.21, 1.1.1.139), encoded by NZ_KI912532_1_2258826_2259962.
- NAD-c0 + D-Lactaldehyde-c0 <-> H+-c0 + NADH-c0 + 2-Oxopropanal-c0 in the cytosol. (R)-Lactaldehyde:NAD+ oxidoreductase (EC 1.1.1.21, 1.1.1.139), encoded by NZ_KI912532_1_2258826_2259962. KEGG R02527; MetaNetX MNXR101008.
- NAD-c0 + L-Lactaldehyde-c0 <-> H+-c0 + NADH-c0 + 2-Oxopropanal-c0 in the cytosol. Lactaldehyde:NAD+ 1-oxidoreductase (EC 1.1.1.21, 1.1.1.139), encoded by NZ_KI912532_1_2258826_2259962. KEGG R02531, R10715; MetaNetX MNXR95715.
- NADP-c0 + 1,2-Propanediol <-> H+-c0 + NADPH-c0 + L-Lactaldehyde-c0 in the cytosol. Propane-1,2-diol:NAD+ 1-oxidoreductase (EC 1.1.1.21, 1.1.1.139), encoded by NZ_KI912532_1_2258826_2259962. KEGG R02259, R02577; MetaNetX MNXR107414.
- NADP-c0 + Tryptophol-c0 <-> H+-c0 + NADPH-c0 + Indoleacetaldehyde-c0 in the cytosol. indole-3-ethanol:NADP+ oxidoreductase (EC 1.1.1.2), encoded by NZ_KI912532_1_2258826_2259962. KEGG R02680; MetaNetX MNXR107662.
- NADP-c0 + 6-Hydroxyhexanoate <-> H+-c0 + NADPH-c0 + 6-Oxohexanoate in the cytosol. 6-Hydroxyhexanoate:NADP+ oxidoreductase (EC 1.1.1.2), encoded by NZ_KI912532_1_2258826_2259962. KEGG R05231; MetaNetX MNXR109407.
- NADP-c0 + Alditol <-> H+-c0 + NADPH-c0 + Aldose in the cytosol. Alditol:NADP+ 1-oxidoreductase (EC 1.1.1.21, 1.1.1.139), encoded by NZ_KI912532_1_2258826_2259962. KEGG R02820; MetaNetX MNXR107750.
- H+-c0 + NADH-c0 + Galactose-c0 <-> NAD-c0 + Dulcose-c0 in the cytosol. galactitol:NAD+ 1-oxidoreductase (EC 1.1.1.21, 1.1.1.139), encoded by NZ_KI912532_1_2258826_2259962. KEGG R01093; MetaNetX MNXR106821.
- H+-c0 + NADPH-c0 + Galactose-c0 <-> NADP-c0 + Dulcose-c0 in the cytosol. galactitol:NADP+ 1-oxidoreductase (EC 1.1.1.21, 1.1.1.139), encoded by NZ_KI912532_1_2258826_2259962. KEGG R01095; MetaNetX MNXR100003.
- H+-c0 + NADH-c0 + beta D-Galactose-c0 <-> NAD-c0 + Dulcose-c0 in the cytosol. galactitol:NAD+ 1-oxidoreductase (EC 1.1.1.21, 1.1.1.139), encoded by NZ_KI912532_1_2258826_2259962.
- H+-c0 + NADH-c0 + Galactose-c0 <-> NAD-c0 + Dulcose-c0 in the cytosol. galactitol:NAD+ 1-oxidoreductase (EC 1.1.1.21, 1.1.1.139), encoded by NZ_KI912532_1_2258826_2259962.
- H+-c0 + NADPH-c0 + beta D-Galactose-c0 <-> NADP-c0 + Dulcose-c0 in the cytosol. galactitol:NADP+ 1-oxidoreductase (EC 1.1.1.21, 1.1.1.139), encoded by NZ_KI912532_1_2258826_2259962.
- H+-c0 + NADPH-c0 + Galactose-c0 <-> NADP-c0 + Dulcose-c0 in the cytosol. galactitol:NADP+ 1-oxidoreductase (EC 1.1.1.21, 1.1.1.139), encoded by NZ_KI912532_1_2258826_2259962.
- NADP-c0 + Xylitol-c0 <-> H+-c0 + NADPH-c0 + alpha-D-Xylose in the cytosol. xylitol:NADP+ oxidoreductase (EC 1.1.1.21, 1.1.1.139), encoded by NZ_KI912532_1_2258826_2259962.
- NADP-c0 + Xylitol-c0 <-> H+-c0 + NADPH-c0 + beta-D-Xylose in the cytosol. xylitol:NADP+ oxidoreductase (EC 1.1.1.21, 1.1.1.139), encoded by NZ_KI912532_1_2258826_2259962.
- NAD-c0 + L-Lyxitol-c0 <-> H+-c0 + NADH-c0 + beta-L-Arabinose in the cytosol. L-Arabitol:NAD+ 1-oxidoreductase (EC 1.1.1.21, 1.1.1.139), encoded by NZ_KI912532_1_2258826_2259962.
- NADP-c0 + L-Lyxitol-c0 <-> H+-c0 + NADPH-c0 + beta-L-Arabinose in the cytosol. L-Arabitol:NADP+ 1-oxidoreductase (EC 1.1.1.21, 1.1.1.139), encoded by NZ_KI912532_1_2258826_2259962.
- NAD-c0 + L-Lyxitol-c0 <-> H+-c0 + NADH-c0 + alpha-L-Arabinose in the cytosol. L-Arabitol:NAD+ 1-oxidoreductase (EC 1.1.1.21, 1.1.1.139), encoded by NZ_KI912532_1_2258826_2259962.
- NADP-c0 + L-Lyxitol-c0 <-> H+-c0 + NADPH-c0 + alpha-L-Arabinose in the cytosol. L-Arabitol:NADP+ 1-oxidoreductase (EC 1.1.1.21, 1.1.1.139), encoded by NZ_KI912532_1_2258826_2259962.
- NAD-c0 + L-Lactaldehyde-c0 <-> H+-c0 + NADH-c0 + 2-Oxopropanal-c0 in the cytosol. Lactaldehyde:NAD+ 1-oxidoreductase (EC 1.1.1.21, 1.1.1.139), encoded by NZ_KI912532_1_2258826_2259962.
- NADP-c0 + (S)-Propane-1,2-diol-c0 <-> H+-c0 + NADPH-c0 + L-Lactaldehyde-c0 in the cytosol. Propane-1,2-diol:NAD+ 1-oxidoreductase (EC 1.1.1.21, 1.1.1.139), encoded by NZ_KI912532_1_2258826_2259962.
- NADP-c0 + (R)-1,2-Propanediol-c0 -> H+-c0 + NADPH-c0 + D-Lactaldehyde-c0 in the cytosol. Propane-1,2-diol:NAD+ 1-oxidoreductase (EC 1.1.1.21, 1.1.1.139), encoded by NZ_KI912532_1_2258826_2259962. Closed in the default model.
- NAD-c0 + Glycerol-c0 -> H+-c0 + NADH-c0 + D-Glyceraldehyde-c0 in the cytosol. Glycerol:NAD+ oxidoreductase (EC 1.1.1.21, 1.1.1.139), encoded by NZ_KI912532_1_1578478_1579611 or NZ_KI912532_1_2258826_2259962. KEGG R01036; MetaNetX MNXR95709. Closed in the default model.
- NAD-c0 + Alditol -> H+-c0 + NADH-c0 + Aldose in the cytosol. Alditol:NAD+ 1-oxidoreductase (EC 1.1.1.21, 1.1.1.139), encoded by NZ_KI912532_1_2258826_2259962. KEGG R02819; MetaNetX MNXR107749. Closed in the default model.

Subsystem: detoxification of reactive carbonyls in chloroplasts